A KEGG organism pathway
Organism: Verticillium alfalfae (Eukaryotes > Fungi > Ascomycetes > Sordariomycetes) (part 2 of 3)
Genes are placed on KEGG's reference pathway by orthology. The organism may not use every step.

Reaction sequence 19 (genes listed for only part of it)
(2) L-Glutamine <=> Carbamoyl phosphate. 2 ATP + L-Glutamine + HCO3- + H2O <=> 2 ADP + Orthophosphate + L-Glutamate + Carbamoyl phosphate (R00575, EC 6.3.5.5). Catalysed by carbamoyl-phosphate synthase small subunit: VDBG_00735; carbamoyl-phosphate synthase / aspartate carbamoyltransferase: VDBG_00866.
(3) Carbamoyl phosphate <=> L-Citrulline. Carbamoyl phosphate + L-Ornithine <=> Orthophosphate + L-Citrulline (R01398, EC 2.1.3.3). Catalysed by ornithine carbamoyltransferase: VDBG_01595.
(4) L-Citrulline <=> N-(L-Arginino)succinate. ATP + L-Citrulline + L-Aspartate <=> AMP + Diphosphate + N-(L-Arginino)succinate (R01954, EC 6.3.4.5). Catalysed by argininosuccinate synthase: VDBG_08254.
(5) N-(L-Arginino)succinate <=> L-Arginine. N-(L-Arginino)succinate <=> Fumarate + L-Arginine (R01086, EC 4.3.2.1). Catalysed by argininosuccinate lyase: VDBG_01104.
(6) L-Arginine <=> CO2 + Ammonia. Reaction R13308. No gene is listed for this step.

Reaction sequence 20 (genes listed for only part of it)
(1) (R)-Mevalonate <=> Mevalonyl-CoA (R13751). Catalysed by mevalonyl-CoA ligase: VDBG_03054.
(2) Mevalonyl-CoA => Anhydromevalonyl-CoA. Reaction R13752. No gene is listed for this step.
(3) New starting compound: L-Ornithine => N5-Hydroxy-L-ornithine. L-Ornithine + NADH + H+ + Oxygen <=> N5-Hydroxy-L-ornithine + NAD+ + H2O (R10790, EC 1.14.13.196). Catalysed by L-ornithine N5-monooxygenase: VDBG_10012. Alternatively: Reaction R10789 (VDBG_10012), as in step 1 of reaction sequence 13.
(4) Anhydromevalonyl-CoA + N5-Hydroxy-L-ornithine => N5-Anhydromevalonyl-N5-hydroxy-L-ornithine. N5-Hydroxy-L-ornithine + Anhydromevalonyl-CoA <=> N5-Anhydromevalonyl-N5-hydroxy-L-ornithine + CoA (R13753, EC 2.3.1.-). Catalysed by N5-hydroxy-L-ornithine N5-transacylase: VDBG_03053.
(5) N5-Anhydromevalonyl-N5-hydroxy-L-ornithine => Fusarinine C. 3 N5-Anhydromevalonyl-N5-hydroxy-L-ornithine <=> Fusarinine C (R13754). Catalysed by fusarinine C synthase: VDBG_03055.

Further reactions
Cycloartenol <=> 24-Methylidenecycloartanol. Cycloartenol + S-Adenosyl-L-methionine <=> 24-Methylidenecycloartanol + S-Adenosyl-L-homocysteine (R07481, EC 2.1.1.41). Catalysed by sterol 24-C-methyltransferase: VDBG_01914, VDBG_08910.
Obtusifoliol <=> 4alpha-Methyl-5alpha-ergosta-8,14,24(28)-trien-3beta-ol. Obtusifoliol + 3 [Reduced NADPH---hemoprotein reductase] + 3 Oxygen <=> 4alpha-Methyl-5alpha-ergosta-8,14,24(28)-trien-3beta-ol + Formate + 3 [Oxidized NADPH---hemoprotein reductase] + 4 H2O (R05731, EC 1.14.14.154). Catalysed by sterol 14alpha-demethylase: VDBG_04839.
4alpha-Methyl-5alpha-ergosta-8,14,24(28)-trien-3beta-ol <=> 4alpha-Methylfecosterol. 4alpha-Methyl-5alpha-ergosta-8,14,24(28)-trien-3beta-ol + NADPH + H+ <=> 4alpha-Methylfecosterol + NADP+ (R07483, EC 1.3.1.70). Catalysed by Delta14-sterol reductase: VDBG_02555.
4alpha-Methylfecosterol <=> 24-Methylenelophenol (R07484, EC 5.3.3.5). Catalysed by cholestenol Delta-isomerase: VDBG_02909, VDBG_06803.
Delta7-Avenasterol <=> 5-Dehydroavenasterol. Delta7-Avenasterol + 2 Ferrocytochrome b5 + Oxygen + 2 H+ <=> 5-Dehydroavenasterol + 2 Ferricytochrome b5 + 2 H2O (R07486, EC 1.14.19.20). Catalysed by Delta7-sterol 5-desaturase: VDBG_00635, VDBG_08651.
5-Dehydroavenasterol <=> Isofucosterol (R07487, EC 1.3.1.21). Catalysed by 7-dehydrocholesterol reductase: VDBG_05423.
Isofucosterol <=> beta-Sitosterol. Isofucosterol + NADPH + H+ <=> beta-Sitosterol + NADP+ (R07488, EC 1.3.1.-). Catalysed by Delta24-sterol reductase: VDBG_08197.
5-Dehydroepisterol <=> 24-Methylenecholesterol (R07492, EC 1.3.1.21). Catalysed by 7-dehydrocholesterol reductase: VDBG_05423.
24-Methylenecholesterol <=> Campesterol. 24-Methylenecholesterol + NADPH + H+ <=> Campesterol + NADP+ (R07493, EC 1.3.1.-). Catalysed by Delta24-sterol reductase: VDBG_08197.
Norsolorinic acid <=> (1'S)-Averantin. (1'S)-Averantin + NADP+ <=> Norsolorinic acid + NADPH + H+ (R10309, EC 1.1.1.349). Catalysed by norsolorinic acid ketoreductase: VDBG_02925, VDBG_06335.
3-Oxo-OPC8-CoA <=> OPC6-CoA. OPC6-CoA + Acetyl-CoA <=> CoA + 3-Oxo-OPC8-CoA (R07891, EC 2.3.1.16). Catalysed by acetyl-CoA acyltransferase 1: VDBG_08135, VDBG_08481, VDBG_09625.
3-Oxo-OPC6-CoA <=> OPC4-CoA. OPC4-CoA + Acetyl-CoA <=> CoA + 3-Oxo-OPC6-CoA (R07895, EC 2.3.1.16). Catalysed by acetyl-CoA acyltransferase 1: VDBG_08135, VDBG_08481, VDBG_09625.
3-Oxo-OPC4-CoA <=> (+)-7-Isojasmonic acid CoA. (+)-7-Isojasmonic acid CoA + Acetyl-CoA <=> CoA + 3-Oxo-OPC4-CoA (R07899, EC 2.3.1.16). Catalysed by acetyl-CoA acyltransferase 1: VDBG_08135, VDBG_08481, VDBG_09625.
L-Phenylalanine <=> trans-Cinnamate. L-Phenylalanine <=> trans-Cinnamate + Ammonia (R00697, EC 4.3.1.24). Catalysed by phenylalanine ammonia-lyase: VDBG_06765, VDBG_08166.
4-Coumarate <=> p-Coumaroyl-CoA. ATP + 4-Coumarate + CoA <=> AMP + Diphosphate + p-Coumaroyl-CoA (R01616, EC 6.2.1.12). Catalysed by 4-coumarate--CoA ligase: VDBG_00366, VDBG_03949, VDBG_04778, VDBG_06236.
GTP <=> 2,5-Diamino-6-(5-phospho-D-ribosylamino)pyrimidin-4(3H)-one. GTP + 4 H2O <=> Formate + 2,5-Diamino-6-(5-phospho-D-ribosylamino)pyrimidin-4(3H)-one + 2 Orthophosphate (R00425, EC 3.5.4.25). Catalysed by GTP cyclohydrolase II: VDBG_02145.
D-Ribulose 5-phosphate <=> L-3,4-Dihydroxybutan-2-one 4-phosphate. D-Ribulose 5-phosphate <=> L-3,4-Dihydroxybutan-2-one 4-phosphate + Formate (R07281, EC 4.1.99.12). Catalysed by 3,4-dihydroxy 2-butanone 4-phosphate synthase: VDBG_08068.
5-Amino-6-(1-D-ribitylamino)uracil + L-3,4-Dihydroxybutan-2-one 4-phosphate <=> 6,7-Dimethyl-8-(D-ribityl)lumazine. 5-Amino-6-(1-D-ribitylamino)uracil + L-3,4-Dihydroxybutan-2-one 4-phosphate <=> 6,7-Dimethyl-8-(D-ribityl)lumazine + 2 H2O + Orthophosphate (R04457, EC 2.5.1.78). Catalysed by 6,7-dimethyl-8-ribityllumazine synthase: VDBG_05137.
Riboflavin <=> FMN. ATP + Riboflavin <=> ADP + FMN (R00549, EC 2.7.1.26). Catalysed by riboflavin kinase: VDBG_08087.
FMN <=> FAD. ATP + FMN <=> Diphosphate + FAD (R00161, EC 2.7.7.2). Catalysed by FAD synthetase: VDBG_01265.
4-Hydroxybenzoate + all-trans-Polyprenyl diphosphate <=> 4-Hydroxy-3-polyprenylbenzoate. all-trans-Polyprenyl diphosphate + 4-Hydroxybenzoate <=> 4-Hydroxy-3-polyprenylbenzoate + Diphosphate (R05000, EC 2.5.1.39). Catalysed by 4-hydroxybenzoate polyprenyltransferase: VDBG_03994.
2-Methoxy-6-all-trans-polyprenyl-1,4-benzoquinol <=> 5-Methoxy-2-methyl-3-(all-trans-polyprenyl)benzene-1,4-diol. S-Adenosyl-L-methionine + 2-Methoxy-6-all-trans-polyprenyl-1,4-benzoquinol <=> S-Adenosyl-L-homocysteine + 5-Methoxy-2-methyl-3-(all-trans-polyprenyl)benzene-1,4-diol (R09737, EC 2.1.1.201). Catalysed by 2-methoxy-6-polyprenyl-1,4-benzoquinol methylase: VDBG_07908.
D-Fructose 6-phosphate <=> D-Mannose 6-phosphate. D-Mannose 6-phosphate <=> D-Fructose 6-phosphate (R00772, EC 5.3.1.8). Catalysed by mannose-6-phosphate isomerase: VDBG_02140, VDBG_08406.
D-Mannose 6-phosphate <=> D-Mannose 1-phosphate (R01818, EC 5.4.2.8). Catalysed by phosphomannomutase: VDBG_04592.
D-Mannose 1-phosphate <=> GDP-mannose. GTP + D-Mannose 1-phosphate <=> Diphosphate + GDP-mannose (R00885, EC 2.7.7.13). Catalysed by mannose-1-phosphate guanylyltransferase: VDBG_08025, VDBG_10064.
L-Methionine <=> S-Adenosyl-L-methionine. Orthophosphate + Diphosphate + S-Adenosyl-L-methionine <=> ATP + L-Methionine + H2O (R00177, EC 2.5.1.6). Catalysed by S-adenosylmethionine synthetase: VDBG_06114.
L-Aspartate 4-semialdehyde <=> (2S,4S)-4-Hydroxy-2,3,4,5-tetrahydrodipicolinate. L-Aspartate 4-semialdehyde + Pyruvate <=> (2S,4S)-4-Hydroxy-2,3,4,5-tetrahydrodipicolinate + H2O (R10147, EC 4.3.3.7). Catalysed by 4-hydroxy-tetrahydrodipicolinate synthase: VDBG_08097.
Amylose <=> Starch (R02110, EC 2.4.1.18). Catalysed by 1,4-alpha-glucan branching enzyme: VDBG_03406.
Lycopene <=> gamma-Carotene (R05341, EC 5.5.1.19). Catalysed by 15-cis-phytoene synthase / lycopene beta-cyclase: VDBG_00706.
gamma-Carotene <=> beta-Carotene (R03824, EC 5.5.1.19). Catalysed by 15-cis-phytoene synthase / lycopene beta-cyclase: VDBG_00706.
L-Arogenate <=> L-Phenylalanine. L-Arogenate <=> L-Phenylalanine + H2O + CO2 (R00691, EC 4.2.1.51). Catalysed by prephenate dehydratase: VDBG_06759.
O-Acetyl-L-serine + Hydrogen sulfide <=> L-Cysteine. O-Acetyl-L-serine + Hydrogen sulfide <=> L-Cysteine + Acetate (R00897, EC 2.5.1.47). Catalysed by cysteine synthase: VDBG_02836; O-acetylhomoserine/O-acetylserine sulfhydrylase: VDBG_03027, VDBG_07576.
3-Dehydroshikimate <=> 3,4-Dihydroxybenzoate. 3-Dehydroshikimate <=> 3,4-Dihydroxybenzoate + H2O (R01627, EC 4.2.1.118). Catalysed by 3-dehydroshikimate dehydratase: VDBG_08509.
24-Methylenecholesterol <=> 24-epi-Campesterol. 24-Methylenecholesterol + NADPH + H+ <=> 24-epi-Campesterol + NADP+ (R11096, EC 1.3.1.-). Catalysed by Delta24-sterol reductase: VDBG_08197.
trans,trans-Farnesyl diphosphate <=> ditrans,polycis-Polyprenyl diphosphate. trans,trans-Farnesyl diphosphate + n Isopentenyl diphosphate <=> ditrans,polycis-Polyprenyl diphosphate + n Diphosphate (R05556, EC 2.5.1.87). Catalysed by ditrans,polycis-polyprenyl diphosphate synthase: VDBG_05337; dehydrodolichyl diphosphate syntase complex subunit NUS1: VDBG_05935.
trans,trans-Farnesyl diphosphate <=> all-trans-Hexaprenyl diphosphate. trans,trans-Farnesyl diphosphate + 3 Isopentenyl diphosphate <=> all-trans-Hexaprenyl diphosphate + 3 Diphosphate (R09245, EC 2.5.1.83). Catalysed by hexaprenyl diphosphate synthase: VDBG_03289.
trans,trans-Farnesyl diphosphate <=> S-Farnesyl protein. trans,trans-Farnesyl diphosphate + Protein-cysteine <=> S-Farnesyl protein + Diphosphate (R09844, EC 2.5.1.58). Catalysed by protein farnesyltransferase subunit beta: VDBG_08024; protein farnesyltransferase/geranylgeranyltransferase type-1 subunit alpha: VDBG_03368.
S-Farnesyl protein <=> Protein C-terminal S-farnesyl-L-cysteine. S-Farnesyl protein + H2O <=> Protein C-terminal S-farnesyl-L-cysteine + Peptide (R09845, EC 3.4.24.84). Catalysed by STE24 endopeptidase: VDBG_03358; intramembrane prenyl-peptidase: VDBG_08631.
Farnesylcysteine <=> 2-trans,6-trans-Farnesal. Farnesylcysteine + Oxygen + H2O <=> 2-trans,6-trans-Farnesal + L-Cysteine + Hydrogen peroxide (R09562, EC 1.8.3.5, 1.8.3.6). Catalysed by prenylcysteine oxidase / farnesylcysteine lyase: VDBG_03079.
Lanosterol <=> 4,4-Dimethyl-5alpha-cholesta-8,14,24-trien-3beta-ol. Lanosterol + 6 Reduced ferredoxin + 6 H+ + 3 Oxygen <=> 4,4-Dimethyl-5alpha-cholesta-8,14,24-trien-3beta-ol + Formate + 6 Oxidized ferredoxin + 4 H2O (R12323, EC 1.14.15.36). Catalysed by sterol 14alpha-demethylase: VDBG_04839.
Zymosterol <=> 5alpha-Cholest-8-en-3beta-ol. Zymosterol + NADPH + H+ <=> 5alpha-Cholest-8-en-3beta-ol + NADP+ (R07498, EC 1.3.1.72). Catalysed by Delta24-sterol reductase: VDBG_08197.
Acyl-carrier protein + Malonyl-CoA <=> Malonyl-[acyl-carrier protein]. Malonyl-CoA + Acyl-carrier protein <=> CoA + Malonyl-[acyl-carrier protein] (R01626, EC 2.3.1.39). Catalysed by [acyl-carrier-protein] S-malonyltransferase: VDBG_00259.
Acetyl-CoA + Oxaloacetate <=> Citrate. ATP + Citrate + CoA <=> ADP + Orthophosphate + Acetyl-CoA + Oxaloacetate (R00352, EC 2.3.3.8). Catalysed by ATP citrate (pro-S)-lyase: VDBG_05322, VDBG_05323.
Acetaldehyde <=> Acetate. Acetaldehyde + NAD+ + H2O <=> Acetate + NADH + H+ (R00710, EC 1.2.1.3). Catalysed by aldehyde dehydrogenase (NAD+): VDBG_01542, VDBG_02594, VDBG_03953, VDBG_05141, VDBG_08711, VDBG_09176.
Acetate <=> Acetyl-CoA. ATP + Acetate + CoA <=> AMP + Diphosphate + Acetyl-CoA (R00235, EC 6.2.1.1). Catalysed by acetyl-CoA synthetase: VDBG_05406.
Propanoyl-CoA + Acetyl-CoA <=> 2-Methylacetoacetyl-CoA. Propanoyl-CoA + Acetyl-CoA <=> CoA + 2-Methylacetoacetyl-CoA (R00927, EC 2.3.1.16). Catalysed by acetyl-CoA acyltransferase 1: VDBG_08135, VDBG_08481, VDBG_09625.
cis-beta-D-Glucosyl-2-hydroxycinnamate <=> cis-2-Hydroxycinnamate. cis-beta-D-Glucosyl-2-hydroxycinnamate + H2O <=> cis-2-Hydroxycinnamate + D-Glucose (R04998, EC 3.2.1.21). Catalysed by beta-glucosidase: VDBG_05620, VDBG_05653, VDBG_08672; beta-glucosidase: VDBG_00526, VDBG_01380, VDBG_01947, VDBG_02084, VDBG_02246, VDBG_02556, VDBG_03067, VDBG_03292, VDBG_03835, VDBG_04300, VDBG_05647, VDBG_07559, VDBG_07671, VDBG_08009, VDBG_08417, VDBG_08474, VDBG_08570, VDBG_08593, VDBG_09046, VDBG_09983.
trans-Cinnamate <=> Cinnamoyl-CoA. ATP + trans-Cinnamate + CoA <=> AMP + Diphosphate + Cinnamoyl-CoA (R02255, EC 6.2.1.12). Catalysed by 4-coumarate--CoA ligase: VDBG_00366, VDBG_03949, VDBG_04778, VDBG_06236.
Very-long-chain acyl-CoA + Malonyl-CoA <=> Very-long-chain 3-oxoacyl-CoA. Very-long-chain acyl-CoA + Malonyl-CoA <=> Very-long-chain 3-oxoacyl-CoA + CO2 + CoA (R10825, EC 2.3.1.199). Catalysed by fatty acid elongase 3: VDBG_04167.
Malonyl-CoA <=> Dodecanoyl-[acyl-carrier protein]. Malonyl-CoA + Acetyl-CoA <=> Dodecanoyl-[acyl-carrier protein] (R11671). Catalysed by 3-oxoacyl-[acyl-carrier protein] reductase: VDBG_00575, VDBG_06297, VDBG_09243; [acyl-carrier-protein] S-malonyltransferase: VDBG_00259.
4-Hydroxybenzoate + all-trans-Nonaprenyl diphosphate <=> 3-Nonaprenyl-4-hydroxybenzoate. all-trans-Nonaprenyl diphosphate + 4-Hydroxybenzoate <=> Diphosphate + 3-Nonaprenyl-4-hydroxybenzoate (R07273, EC 2.5.1.39). Catalysed by 4-hydroxybenzoate polyprenyltransferase: VDBG_03994.
L-Aspartate <=> Oxaloacetate. L-Aspartate + 2-Oxoglutarate <=> Oxaloacetate + L-Glutamate (R00355, EC 2.6.1.1). Catalysed by aspartate aminotransferase, mitochondrial: VDBG_04026.
Pyruvate <=> Phosphoenolpyruvate. ATP + Pyruvate <=> ADP + Phosphoenolpyruvate (R00200, EC 2.7.1.40). Catalysed by pyruvate kinase: VDBG_03977.
Pyruvate <=> Acetyl-CoA. Pyruvate + CoA + NAD+ <=> Acetyl-CoA + CO2 + NADH + H+ (R00209, EC 1.2.1.104). Catalysed by pyruvate dehydrogenase E1 component subunit alpha: VDBG_08696; pyruvate dehydrogenase E1 component subunit beta: VDBG_01915; dihydrolipoyl dehydrogenase: VDBG_09693; pyruvate dehydrogenase E2 component (dihydrolipoyllysine-residue acetyltransferase): VDBG_08499.
Caffeate <=> Caffeoyl-CoA. ATP + Caffeate + CoA <=> AMP + Diphosphate + Caffeoyl-CoA (R01943, EC 6.2.1.12). Catalysed by 4-coumarate--CoA ligase: VDBG_00366, VDBG_03949, VDBG_04778, VDBG_06236.
Ferulate <=> Feruloyl-CoA. ATP + Ferulate + CoA <=> AMP + Diphosphate + Feruloyl-CoA (R02194, EC 6.2.1.12). Catalysed by 4-coumarate--CoA ligase: VDBG_00366, VDBG_03949, VDBG_04778, VDBG_06236.
Sinapyl alcohol <=> Syringyl lignin (R03919, EC 1.11.1.21). Catalysed by catalase-peroxidase: VDBG_02364, VDBG_09593.
Sinapate <=> Sinapoyl-CoA. ATP + Sinapate + CoA <=> AMP + Diphosphate + Sinapoyl-CoA (R02221, EC 6.2.1.12). Catalysed by 4-coumarate--CoA ligase: VDBG_00366, VDBG_03949, VDBG_04778, VDBG_06236.
5-Hydroxyferulic acid <=> 5-Hydroxyferuloyl-CoA. 5-Hydroxyferulic acid + CoA + ATP <=> 5-Hydroxyferuloyl-CoA + AMP + Diphosphate (R06583, EC 6.2.1.12). Catalysed by 4-coumarate--CoA ligase: VDBG_00366, VDBG_03949, VDBG_04778, VDBG_06236.
Dopamine <=> 3,4-Dihydroxyphenylacetaldehyde. Dopamine + H2O + Oxygen <=> 3,4-Dihydroxyphenylacetaldehyde + Ammonia + Hydrogen peroxide (R04300, EC 1.4.3.21, 1.4.3.4). Catalysed by monoamine oxidase: VDBG_09103, VDBG_09435; primary-amine oxidase: VDBG_00267, VDBG_02350, VDBG_02684, VDBG_06198, VDBG_08713, VDBG_09036, VDBG_09164, VDBG_09214.
L-Tyrosine <=> 3-(4-Hydroxyphenyl)pyruvate. L-Tyrosine + H2O + Oxygen <=> 3-(4-Hydroxyphenyl)pyruvate + Ammonia + Hydrogen peroxide (R00729, EC 1.4.3.2). Catalysed by L-amino-acid oxidase: VDBG_03155, VDBG_09898.
L-Tyrosine <=> 3,4-Dihydroxy-L-phenylalanine. L-Tyrosine + Oxygen <=> 3,4-Dihydroxy-L-phenylalanine + H2O (R00731, EC 1.14.18.1). Catalysed by tyrosinase: VDBG_01849, VDBG_02571, VDBG_05486, VDBG_07262, VDBG_08159, VDBG_09565, VDBG_10207.
L-Tyrosine <=> 3-(4-Hydroxyphenyl)pyruvate. L-Tyrosine + 2-Oxoglutarate <=> 3-(4-Hydroxyphenyl)pyruvate + L-Glutamate (R00734, EC 2.6.1.1, 2.6.1.5, 2.6.1.57, 2.6.1.9). Catalysed by histidinol-phosphate aminotransferase: VDBG_00987; aromatic amino acid aminotransferase I / 2-aminoadipate transaminase: VDBG_04940; aspartate aminotransferase, mitochondrial: VDBG_04026.
Tyramine <=> Dopamine. Tyramine + Oxygen + NADH + H+ <=> Dopamine + NAD+ + H2O (R02383, EC 1.14.18.1). Catalysed by tyrosinase: VDBG_01849, VDBG_02571, VDBG_05486, VDBG_07262, VDBG_08159, VDBG_09565, VDBG_10207.
Coniferyl alcohol <=> Guaiacyl lignin (R02596, EC 1.11.1.21). Catalysed by catalase-peroxidase: VDBG_02364, VDBG_09593.
4-Coumaryl alcohol <=> p-Hydroxyphenyl lignin (R04007, EC 1.11.1.21). Catalysed by catalase-peroxidase: VDBG_02364, VDBG_09593.
Geranylgeranyl diphosphate <=> all-trans-Hexaprenyl diphosphate. Geranylgeranyl diphosphate + 2 Isopentenyl diphosphate <=> all-trans-Hexaprenyl diphosphate + 2 Diphosphate (R09246, EC 2.5.1.82). Catalysed by hexaprenyl diphosphate synthase: VDBG_03289.
Dimethylallyl diphosphate <=> tRNA containing 6-isopentenyladenosine. Dimethylallyl diphosphate + tRNA adenine <=> Diphosphate + tRNA containing 6-isopentenyladenosine (R01122, EC 2.5.1.75). Catalysed by tRNA dimethylallyltransferase: VDBG_06542.
Menaquinone <=> Menaquinol. Menaquinone + H+ + NADH <=> Menaquinol + NAD+ (R02964, EC 1.6.5.2). Catalysed by NAD(P)H dehydrogenase (quinone): VDBG_03894.
Isochorismate <=> Salicylate. Isochorismate <=> Salicylate + Pyruvate (R06602, EC 4.2.99.21). Catalysed by salicylate synthetase: VDBG_09508.
Phylloquinol <=> Phylloquinone. Phylloquinone + NADH + H+ <=> Phylloquinol + NAD+ (R03816, EC 1.6.5.2). Catalysed by NAD(P)H dehydrogenase (quinone): VDBG_03894.
2-Oxoglutarate <=> (R)-2-Hydroxybutane-1,2,4-tricarboxylate. Acetyl-CoA + H2O + 2-Oxoglutarate <=> (R)-2-Hydroxybutane-1,2,4-tricarboxylate + CoA (R00271, EC 2.3.3.14). Catalysed by homocitrate synthase: VDBG_04044, VDBG_07402.
(R)-2-Hydroxybutane-1,2,4-tricarboxylate <=> (Z)-But-1-ene-1,2,4-tricarboxylate. (R)-2-Hydroxybutane-1,2,4-tricarboxylate <=> (Z)-But-1-ene-1,2,4-tricarboxylate + H2O (R03444, EC 4.2.1.-). Catalysed by homoaconitase: VDBG_00671.
2-Oxoglutarate <=> Succinyl-CoA. 2-Oxoglutarate + CoA + NAD+ <=> Succinyl-CoA + CO2 + NADH + H+ (R08549, EC 1.2.1.105). Catalysed by 2-oxoglutarate dehydrogenase E1 component: VDBG_03409; dihydrolipoyl dehydrogenase: VDBG_09693.
L-Glutamate <=> L-Glutamyl 5-phosphate. ATP + L-Glutamate <=> ADP + L-Glutamyl 5-phosphate (R00239, EC 2.7.2.11). Catalysed by glutamate 5-kinase: VDBG_08829.
L-Glutamate <=> N-Acetyl-L-glutamate. Acetyl-CoA + L-Glutamate <=> CoA + N-Acetyl-L-glutamate (R00259, EC 2.3.1.1). Catalysed by amino-acid N-acetyltransferase: VDBG_04348; glutamate N-acetyltransferase / amino-acid N-acetyltransferase: VDBG_00178.
Uroporphyrinogen I <=> Coproporphyrinogen I. Uroporphyrinogen I <=> Coproporphyrinogen I + 4 CO2 (R04972, EC 4.1.1.37). Catalysed by uroporphyrinogen decarboxylase: VDBG_04494.
Coproporphyrinogen III <=> Coproporphyrin III. Coproporphyrinogen III + 3 Oxygen <=> Coproporphyrin III + 3 Hydrogen peroxide (R04178, EC 1.3.3.15). Catalysed by protoporphyrinogen/coproporphyrinogen III oxidase: VDBG_04944.
Heme <=> Heme O. Heme + H2O + trans,trans-Farnesyl diphosphate <=> Heme O + Diphosphate (R07411, EC 2.5.1.141). Catalysed by heme o synthase: VDBG_07103.
Heme O <=> Heme A. Heme O + H2O + 2 Acceptor <=> Heme A + 2 Reduced acceptor (R07412, EC 1.17.99.9). Catalysed by heme a synthase: VDBG_08042.
3-Phospho-D-glycerate <=> 3-Phospho-D-glyceroyl phosphate. ATP + 3-Phospho-D-glycerate <=> ADP + 3-Phospho-D-glyceroyl phosphate (R01512, EC 2.7.2.3). Catalysed by phosphoglycerate kinase: VDBG_01442.
3-Phospho-D-glycerate <=> 3-Phosphonooxypyruvate. 3-Phospho-D-glycerate + NAD+ <=> 3-Phosphonooxypyruvate + NADH + H+ (R01513, EC 1.1.1.95). Catalysed by D-3-phosphoglycerate dehydrogenase / 2-oxoglutarate reductase: VDBG_00015, VDBG_08100.
L-Serine <=> Pyruvate. L-Serine <=> Pyruvate + Ammonia (R00220, EC 4.3.1.17, 4.3.1.19). Catalysed by threonine dehydratase: VDBG_00312, VDBG_03923; L-serine/L-threonine ammonia-lyase: VDBG_02557.
L-Serine <=> O-Phospho-L-serine. O-Phospho-L-serine + H2O <=> L-Serine + Orthophosphate (R00582, EC 3.1.3.3). Catalysed by phosphoserine phosphatase: VDBG_06462.
O-Phospho-L-serine <=> 3-Phosphonooxypyruvate. O-Phospho-L-serine + 2-Oxoglutarate <=> 3-Phosphonooxypyruvate + L-Glutamate (R04173, EC 2.6.1.52). Catalysed by phosphoserine aminotransferase: VDBG_00093.
L-Cystathionine <=> L-Cysteine. L-Cystathionine + H2O <=> L-Cysteine + Ammonia + 2-Oxobutanoate (R01001, EC 4.4.1.1). Catalysed by cystathionine gamma-lyase: VDBG_06151.
L-Cystathionine <=> L-Homocysteine. L-Cystathionine + H2O <=> L-Homocysteine + Ammonia + Pyruvate (R01286, EC 4.4.1.13). Catalysed by cysteine-S-conjugate beta-lyase: VDBG_04339.
2-Oxo-5-methylthiopentanoic acid <=> Homomethionine. 2-Oxo-5-methylthiopentanoic acid + L-Amino acid <=> Homomethionine + 2-Oxo acid (R08622, EC 2.6.1.-). Catalysed by branched-chain amino acid aminotransferase: VDBG_01705, VDBG_02381, VDBG_02728, VDBG_07275, VDBG_08140.
L-Homocysteine <=> L-Methionine. S-Methyl-L-methionine + L-Homocysteine <=> 2 L-Methionine (R11063, EC 2.1.1.10). Catalysed by homocysteine S-methyltransferase: VDBG_02454.
D-Glycerate <=> 2-Phospho-D-glycerate. D-Glycerate + ATP <=> 2-Phospho-D-glycerate + ADP (R08572, EC 2.7.1.165). Catalysed by glycerate 2-kinase: VDBG_08567.
2-Phospho-D-glycerate <=> Phosphoenolpyruvate. 2-Phospho-D-glycerate <=> Phosphoenolpyruvate + H2O (R00658, EC 4.2.1.11). Catalysed by enolase 1/2/3: VDBG_05867.
2-Phospho-D-glycerate <=> 3-Phospho-D-glycerate (R01518, EC 5.4.2.12). Catalysed by 2,3-bisphosphoglycerate-independent phosphoglycerate mutase: VDBG_03622.
Ammonia <=> L-Glutamine. L-Glutamine + H2O <=> L-Glutamate + Ammonia (R00256, EC 6.3.5.5). Catalysed by carbamoyl-phosphate synthase small subunit: VDBG_00735; carbamoyl-phosphate synthase / aspartate carbamoyltransferase: VDBG_00866.
L-Proline <=> (S)-1-Pyrroline-5-carboxylate. L-Proline + NAD+ <=> (S)-1-Pyrroline-5-carboxylate + NADH + H+ (R01248, EC 1.5.1.2). Catalysed by pyrroline-5-carboxylate reductase: VDBG_06353, VDBG_08445.
L-Proline <=> (S)-1-Pyrroline-5-carboxylate. L-Proline + NADP+ <=> (S)-1-Pyrroline-5-carboxylate + NADPH + H+ (R01251, EC 1.5.1.2). Catalysed by pyrroline-5-carboxylate reductase: VDBG_06353, VDBG_08445.
ATP + Glycerol <=> ADP + sn-Glycerol 3-phosphate (R00847, EC 2.7.1.30). Catalysed by glycerol kinase: VDBG_05804, VDBG_08026.
Links sn-Glycerol 3-phosphate and Glycerol. sn-Glycerol 3-phosphate + H2O <=> Glycerol + Orthophosphate (R00841, EC 3.1.3.21). Catalysed by glycerol-1-phosphatase: VDBG_04431.
ATP + Glycerone <=> ADP + Glycerone phosphate (R01011, EC 2.7.1.29). Catalysed by triose/dihydroxyacetone kinase / FAD-AMP lyase (cyclizing): VDBG_07518, VDBG_07610, VDBG_07776.
ADP <=> ATP. ATP + H2O <=> ADP + Orthophosphate (R00086, EC 3.6.1.5). Catalysed by Golgi apyrase: VDBG_08237.
Links 1-Acylglycerol and Glycerol. 1-Acylglycerol + H2O <=> Glycerol + Fatty acid (R01351, EC 3.1.1.23). Catalysed by acylglycerol lipase: VDBG_09346; acylglycerol lipase: VDBG_00175.
Links D-Glyceraldehyde and D-Glycerate. D-Glyceraldehyde + NAD+ + H2O <=> D-Glycerate + NADH + H+ (R01752, EC 1.2.1.3). Catalysed by aldehyde dehydrogenase (NAD+): VDBG_01542, VDBG_02594, VDBG_03953, VDBG_05141, VDBG_08711, VDBG_09176.
Links Glycerol and Glycerone. Glycerol + NADP+ <=> Glycerone + NADPH + H+ (R01039, EC 1.1.1.156). Catalysed by glycerol 2-dehydrogenase (NADP+): VDBG_02695.
Links Triacylglycerol and 1,2-Diacyl-sn-glycerol. Triacylglycerol + H2O <=> 1,2-Diacyl-sn-glycerol + Fatty acid (R02250, EC 3.1.1.3). Catalysed by triacylglycerol lipase: VDBG_04283; TAG lipase / steryl ester hydrolase / phospholipase A2 / LPA acyltransferase: VDBG_07116; TAG lipase / lysophosphatidylethanolamine acyltransferase: VDBG_04536; lipase ATG15: VDBG_02824.
1,2-Diacyl-sn-glycerol <=> Phosphatidate. Phosphatidate + H2O <=> 1,2-Diacyl-sn-glycerol + Orthophosphate (R02239, EC 3.1.3.4). Catalysed by phosphatidate phosphatase LPIN: VDBG_07233; diacylglycerol diphosphate phosphatase / phosphatidate phosphatase: VDBG_03321, VDBG_10008.
CDP-diacylglycerol <=> Phosphatidylserine. CDP-diacylglycerol + L-Serine <=> CMP + Phosphatidylserine (R01800, EC 2.7.8.8). Catalysed by CDP-diacylglycerol---serine O-phosphatidyltransferase: VDBG_09710.
Phosphatidylserine <=> Phosphatidylethanolamine. Phosphatidylserine <=> Phosphatidylethanolamine + CO2 (R02055, EC 4.1.1.65). Catalysed by phosphatidylserine decarboxylase: VDBG_04273, VDBG_09443.
Phosphatidylethanolamine <=> Phosphatidate. Phosphatidylethanolamine + H2O <=> Ethanolamine + Phosphatidate (R02051, EC 3.1.4.4). Catalysed by phospholipase D1/2: VDBG_00892, VDBG_01724, VDBG_08411.
Phosphatidate <=> CDP-diacylglycerol. CTP + Phosphatidate <=> Diphosphate + CDP-diacylglycerol (R01799, EC 2.7.7.41). Catalysed by phosphatidate cytidylyltransferase: VDBG_08572.
Phosphatidylcholine <=> Phosphatidate. Phosphatidylcholine + H2O <=> Phosphatidate + Choline (R01310, EC 3.1.4.4). Catalysed by phospholipase D1/2: VDBG_00892, VDBG_01724, VDBG_08411.
Phosphatidate <=> 1-Acyl-sn-glycerol 3-phosphate. Phosphatidate + CoA <=> 1-Acyl-sn-glycerol 3-phosphate + Acyl-CoA (R02241, EC 2.3.1.51). Catalysed by lysophosphatidate acyltransferase: VDBG_02579; lysophospholipid acyltransferase: VDBG_08629; TAG lipase / steryl ester hydrolase / phospholipase A2 / LPA acyltransferase: VDBG_07116; 1-acylglycerol-3-phosphate O-acyltransferase: VDBG_09383.
Links 1,2-Diacyl-sn-glycerol and Triacylglycerol. Phospholipid + 1,2-Diacyl-sn-glycerol <=> Lysophospholipid + Triacylglycerol (R05333, EC 2.3.1.158). Catalysed by phospholipid:diacylglycerol acyltransferase: VDBG_09717.
Links Triacylglycerol and 1,2-Diacyl-sn-glycerol. Triacylglycerol + CoA <=> 1,2-Diacyl-sn-glycerol + Acyl-CoA (R02251, EC 2.3.1.20). Catalysed by diacylglycerol O-acyltransferase 1: VDBG_08786.
Phosphatidylcholine <=> (9Z,12Z,15Z)-Octadecatrienoic acid. Phosphatidylcholine + H2O <=> 1-Acyl-sn-glycero-3-phosphocholine + (9Z,12Z,15Z)-Octadecatrienoic acid (R07859, EC 3.1.1.4). Catalysed by TAG lipase / steryl ester hydrolase / phospholipase A2 / LPA acyltransferase: VDBG_07116; cytosolic phospholipase A2: VDBG_01122.
Phosphatidylethanolamine <=> Phosphatidyl-N-methylethanolamine. S-Adenosyl-L-methionine + Phosphatidylethanolamine <=> S-Adenosyl-L-homocysteine + Phosphatidyl-N-methylethanolamine (R02056, EC 2.1.1.17). Catalysed by phosphatidylethanolamine/phosphatidyl-N-methylethanolamine N-methyltransferase: VDBG_08027; phosphatidylethanolamine N-methyltransferase: VDBG_00816.
Phosphatidyl-N-methylethanolamine <=> Phosphatidyl-N-dimethylethanolamine. S-Adenosyl-L-methionine + Phosphatidyl-N-methylethanolamine <=> S-Adenosyl-L-homocysteine + Phosphatidyl-N-dimethylethanolamine (R03424, EC 2.1.1.71). Catalysed by phosphatidylethanolamine/phosphatidyl-N-methylethanolamine N-methyltransferase: VDBG_08027.
Phosphatidyl-N-dimethylethanolamine <=> Phosphatidylcholine. S-Adenosyl-L-methionine + Phosphatidyl-N-dimethylethanolamine <=> S-Adenosyl-L-homocysteine + Phosphatidylcholine (R01320, EC 2.1.1.71). Catalysed by phosphatidylethanolamine/phosphatidyl-N-methylethanolamine N-methyltransferase: VDBG_08027.
Phosphatidylethanolamine <=> 1,2-Diacyl-sn-glycerol. CDP-ethanolamine + 1,2-Diacyl-sn-glycerol <=> CMP + Phosphatidylethanolamine (R02057, EC 2.7.8.1). Catalysed by ethanolaminephosphotransferase: VDBG_02099, VDBG_03826.
ADP <=> ATP. ATP + NDP <=> ADP + Nucleoside triphosphate (R00331, EC 2.7.4.6). Catalysed by nucleoside-diphosphate kinase: VDBG_07668.
L-Ornithine <=> L-Glutamate 5-semialdehyde. L-Ornithine + 2-Oxoglutarate <=> L-Glutamate 5-semialdehyde + L-Glutamate (R00667, EC 2.6.1.13). Catalysed by ornithine--oxo-acid transaminase: VDBG_06686.
L-Glutamate 5-semialdehyde <=> L-Glutamyl 5-phosphate. L-Glutamate 5-semialdehyde + Orthophosphate + NADP+ <=> L-Glutamyl 5-phosphate + NADPH + H+ (R03313, EC 1.2.1.41). Catalysed by glutamate-5-semialdehyde dehydrogenase: VDBG_00300.
N-Methylputrescine <=> 1-Methylpyrrolinium. N-Methylputrescine + Oxygen + H+ <=> 1-Methylpyrrolinium + Hydrogen peroxide + Ammonia (R04027, EC 1.4.3.21). Catalysed by primary-amine oxidase: VDBG_00267, VDBG_02350, VDBG_02684, VDBG_06198, VDBG_08713, VDBG_09036, VDBG_09164, VDBG_09214.
S-Adenosylmethioninamine + Putrescine <=> Spermidine. S-Adenosylmethioninamine + Putrescine <=> 5'-Methylthioadenosine + Spermidine (R01920, EC 2.5.1.16). Catalysed by spermidine synthase: VDBG_00523.

Name of this pathway: Biosynthesis of secondary metabolites - Verticillium alfalfae
KEGG pathway val01110
